Transport, nuclear in Homo sapiens
Subsystem of Naive_SpecificModel_matlab (HelikarLab/COMO), a genome-scale metabolic model of Homo sapiens. It holds 70 reactions and 2 genes.

1. Tanslocation of 1-alpha,25-Dihydroxyvitamin D3 to nucleus (1a25DHVITD3TRn)
   Calcitriol [cytoplasm] -> Calcitriol [nucleus]
   Note: 1-alpha,25-dihydroxy vitamin D3 binds to the vitamin D binding receptor protein, i.e. Located in the cytosol and together this complex is translocated to the nucelus. There it binds retenoid X-receptor and then to vitamin D response element located in the promotor region of selected genes.

2. 35cGMP nuclear transport (35CGMPtn)
   3,5-Cyclic Guanosine Monophosphate [cytoplasm] <-> 3,5-Cyclic Guanosine Monophosphate [nucleus]

3. Transport of GABA (4ABUTtcn)
   4-Aminobutanoate [cytoplasm] -> 4-Aminobutanoate [nucleus]
   Note: added during gap-filling, required for GABA role in cell proliferation.

4. Acetyl CoA transport  nuclear (ACCOAtn)
   Acetyl Coenzyme A [cytoplasm] <-> Acetyl Coenzyme A [nucleus]

5. Acetylcholin transport, nuclear trhough pores (ACHtn)
   Acetylcholine [nucleus] <-> Acetylcholine [cytoplasm]

6. N-acetylneuraminate nuclear import (ACNAMtn)
   N-Acetylneuraminate [cytoplasm] -> N-Acetylneuraminate [nucleus]

7. ATP diffusion in nucleus (ATPtn)
   Adenosine Triphosphate [cytoplasm] <-> Adenosine Triphosphate [nucleus]

8. Biocytin transport, nuclear (BIOCYTtn)
   Biocytin [cytoplasm] <-> Biocytin [nucleus]

9. Biotin transport, nuclear (BTNtn)
   Biotin [cytoplasm] <-> Biotin [nucleus]

10. Ceramide Transport Protei (CERT1tn)
   N-Acylsphingosine [cytoplasm] <-> N-Acylsphingosine [nucleus]

11. Choline Phosphate Intracellular Transport (CHOLPtn)
   Choline Phosphate [cytoplasm] <-> Choline Phosphate [nucleus]

12. Choline transport, nuclear through pores (CHOLtn)
   Choline [cytoplasm] <-> Choline [nucleus]

13. CMP-Sia nuclear export (CMPACNAtn)
   Cytidine-5'-Monophosphate-N-Acetyl-Beta-Neuraminate [nucleus] -> Cytidine-5'-Monophosphate-N-Acetyl-Beta-Neuraminate [cytoplasm]

14. Coenzyme A transport  nuclear (COAtn)
   Coenzyme A [cytoplasm] <-> Coenzyme A [nucleus]

15. CTP diffusion in nucleus (CTPtn)
   Cytidine-5'-Triphosphate [cytoplasm] <-> Cytidine-5'-Triphosphate [nucleus]

16. Cytidine  transport in nucleus (CYTDtn)
   Cytidine [cytoplasm] <-> Cytidine [nucleus]

17. DATP diffusion in nucleus (DATPtn)
   Deoxyadenosine Triphosphate [cytoplasm] <-> Deoxyadenosine Triphosphate [nucleus]

18. DCTP diffusion in nucleus (DCTPtn)
   Deoxycytidine-5'-Triphosphate [cytoplasm] <-> Deoxycytidine-5'-Triphosphate [nucleus]

19. DGTP diffusion in nucleus (DGTPtn)
   Deoxyguanosine-5'-Triphosphate [cytoplasm] <-> Deoxyguanosine-5'-Triphosphate [nucleus]

20. DIDP nuclear transport (DIDPtn)
   Deoxyinosine-5'-Diphosphate [cytoplasm] <-> Deoxyinosine-5'-Diphosphate [nucleus]

21. DITP nuclear transport (DITPtn)
   Deoxyinosine-5'-Triphosphate [cytoplasm] <-> Deoxyinosine-5'-Triphosphate [nucleus]

22. DNAD transport, nuclear trhough pore (DNADtn)
   Deamino-Nad+ [cytoplasm] <-> Deamino-Nad+ [nucleus]

23. DTDP nuclear transport (DTDPtn)
   Deoxythymidine-5'-Diphosphate [cytoplasm] <-> Deoxythymidine-5'-Diphosphate [nucleus]

24. DTTP diffusion in nucleus (DTTPtn)
   Deoxythymidine-5'-Triphosphate [cytoplasm] <-> Deoxythymidine-5'-Triphosphate [nucleus]

25. DUDP nuclear transport (DUDPtn)
   Deoxyuridine-5'-Diphosphate [cytoplasm] <-> Deoxyuridine-5'-Diphosphate [nucleus]

26. DUMP nuclear transport (DUMPtn)
   Deoxyuridine-5'-Monophosphate [cytoplasm] <-> Deoxyuridine-5'-Monophosphate [nucleus]

27. Deoxyuridine  transport in nucleus (DURItn)
   Deoxyuridine [cytoplasm] <-> Deoxyuridine [nucleus]

28. Galactocerebroside Intracellular Transport (GALSIDEtn)
   D-Galactosyl-N-Acylsphingosine [cytoplasm] <-> D-Galactosyl-N-Acylsphingosine [nucleus]

29. Transport of Gd1A (GD1Atn)
   N-Acetylneuraminosyl-D-Galactosyl-N-Acetyl-D-Galactosaminyl-(N-Acetylneuraminosyl)-D-Galactosyl-D-Glucosylceramide Dianion [cytoplasm] -> N-Acetylneuraminosyl-D-Galactosyl-N-Acetyl-D-Galactosaminyl-(N-Acetylneuraminosyl)-D-Galactosyl-D-Glucosylceramide Dianion [nucleus]

30. Transport of Gd1A (GDA1tn)
   N-Acetylneuraminosyl-D-Galactosyl-N-Acetyl-D-Galactosaminyl-(N-Acetylneuraminosyl)-D-Galactosyl-D-Glucosylceramide Dianion [cytoplasm] <-> Gda1 Hs [nucleus]

31. GMP nuclear transport (GMPtn)
   Guanosine-5'-Monophosphate [cytoplasm] <-> Guanosine-5'-Monophosphate [nucleus]

32. Hydrogen peroxide nuclear transport (H2O2tn)
   Hydrogen Peroxide [cytoplasm] <-> Hydrogen Peroxide [nucleus]

33. H2O transport  nuclear (H2Otn)
   Water [nucleus] <-> Water [cytoplasm]

34. HMR 0984 (HMR_0984)
   Arachidonate [cytoplasm] <-> Arachidonate [nucleus]

35. HMR 1095 (HMR_1095)
   Proton [cytoplasm] <-> Proton [nucleus]

36. HMR 6617 (HMR_6617)
   Reduced Thioredoxin [cytoplasm] <-> Reduced Thioredoxin [nucleus]

37. HMR 6619 (HMR_6619)
   Oxidized Thioredoxin [cytoplasm] <-> Oxidized Thioredoxin [nucleus]

38. HMR_7712
   Adenosine Monophosphate [cytoplasm] <-> Adenosine Monophosphate [nucleus]

39. HMR 8476 (HMR_8476)
   Deoxycytidine [cytoplasm] <-> Deoxycytidine [nucleus]
   Genes: SLC29A1 or SLC29A2

40. HMR 9674 (HMR_9674)
   Diglyceride [nucleus] -> Diglyceride [cytoplasm]

41. 4-hydroxyretinoic acid transport, Nuclear (HRETNtn)
   4 Hydroxy Retinoic Acid [cytoplasm] <-> 4 Hydroxy Retinoic Acid [nucleus]

42. IDP nuclear transport (IDPtn)
   Inosine-5'-Diphosphate [cytoplasm] <-> Inosine-5'-Diphosphate [nucleus]

43. ITP nuclear transport (ITPtn)
   Iinosine-5'-Triphosphate [cytoplasm] <-> Iinosine-5'-Triphosphate [nucleus]

44. L-lysine transport, nuclear (LYStn)
   L-Lysine [cytoplasm] <-> L-Lysine [nucleus]

45. Inositol 1,4-bisphosphate nuclear transport (diffusion) (MI14Ptn)
   (1R,2R,3R,4R,5R,6S)-2,3,5,6-Tetrahydroxy-4-(Phosphonatooxy)Cyclohexyl Phosphate [cytoplasm] <-> (1R,2R,3R,4R,5R,6S)-2,3,5,6-Tetrahydroxy-4-(Phosphonatooxy)Cyclohexyl Phosphate [nucleus]

46. Inositol 1-phosphate nuclear transport (diffusion) (MI1P_Dtn)
   1D-Myo-Inositol 1-Phosphate [cytoplasm] <-> 1D-Myo-Inositol 1-Phosphate [nucleus]

47. Inositol hexakisphosphate nuclear transport  diffusion (MINOHPtn)
   Myo-Inositol Hexakisphosphate [cytoplasm] <-> Myo-Inositol Hexakisphosphate [nucleus]

48. NAD transport  nuclear through pores (NADtn)
   Nicotinamide Adenine Dinucleotide [nucleus] <-> Nicotinamide Adenine Dinucleotide [cytoplasm]

49. Ammonia nuclear transport (NH4tn)
   Ammonium [cytoplasm] <-> Ammonium [nucleus]

50. NICRNT transport, nuclear trhough pore (NICRNTtn)
   Nicotinate D-Ribonucleotide [cytoplasm] <-> Nicotinate D-Ribonucleotide [nucleus]

51. NMN transport, nuclear trhough pore (NMNtn)
   Nicotinamide Ribotide [cytoplasm] <-> Nicotinamide Ribotide [nucleus]

52. Superoxide anion transport via diffusion (nucleus) (O2Stn)
   Superoxide [cytoplasm] <-> Superoxide [nucleus]

53. O2 transport (diffusion), nucleus (O2tn)
   Oxygen [cytoplasm] <-> Oxygen [nucleus]

54. 4-oxo-retinoic acid transport, Nuclear (ORETNtn)
   4-Oxo-13-Cis-Retinoate [cytoplasm] <-> 4-Oxo-13-Cis-Retinoate [nucleus]

55. 13-cis-4-oxo-retinoic acid transport, Nuclear (ORETNtn2)
   13-Cis-Oxo-Retinoic Acid [cytoplasm] <-> 13-Cis-Oxo-Retinoic Acid [nucleus]

56. Phosphatidate transport, nuclear (PA_HStn)
   Phosphatidate [cytoplasm] <-> Phosphatidate [nucleus]

57. Phosphatidylinositol nuclear transport (diffusion) (PAIL_HStn)
   1-Phosphatidyl-1D-Myo-Inositol [cytoplasm] <-> 1-Phosphatidyl-1D-Myo-Inositol [nucleus]

58. Phosphatidylinositol 4,5-bisphosphate nuclear transport (diffusion) (PAIL45P_HStn)
   Phosphatidylinositol 4,5-Bisphosphate [cytoplasm] <-> Phosphatidylinositol 4,5-Bisphosphate [nucleus]

59. Phosphatidylinositol 4-phosphate nuclear transport (diffusion) (PAIL4P_HStn)
   1-Phosphatidyl-1D-Myo-Inositol 4-Phosphate [cytoplasm] <-> 1-Phosphatidyl-1D-Myo-Inositol 4-Phosphate [nucleus]

60. Phosphatidylcholine Scramblase (PCHOL_HStn)
   Phosphatidylcholine [cytoplasm] <-> Phosphatidylcholine [nucleus]

61. Phosphate transport, nuclear (PItn)
   Orthophosphate [nucleus] <-> Orthophosphate [cytoplasm]

62. 5-diphosphatidylinositol pentakisphosphate nuclear transport (diffusion) (PPMI12346Ptn)
   5-Diphosphoinositol Pentakisphosphate [cytoplasm] <-> 5-Diphosphoinositol Pentakisphosphate [nucleus]

63. Transport reaction (r1459)
   Diphosphate [cytoplasm] <-> Diphosphate [nucleus]

64. Retinoate transport, nuclear (RAtn)
   All-Trans-Retinoate [cytoplasm] <-> All-Trans-Retinoate [nucleus]

65. 13-cis-retinoic acid transport, nuclear (RAtn3)
   13-Cis-Retinoate [cytoplasm] <-> 13-Cis-Retinoate [nucleus]

66. Sphinganine Intracellular Transport (SPHGNtn)
   Sphinganine [cytoplasm] <-> Sphinganine [nucleus]

67. Sphingosine Intracellular Transport (SPHINGStn)
   Sphingosine [cytoplasm] <-> Sphingosine [nucleus]

68. UDPgalactose Transport (Nuclear) (UDPGALt2n)
   Uridine-5'-Diphosphate-D-Galactose [cytoplasm] -> Uridine-5'-Diphosphate-D-Galactose [nucleus]

69. Uridine  transport in nucleus (Uritn)
   Uridine [cytoplasm] <-> Uridine [nucleus]

70. UTP diffusion in nucleus (UTPtn)
   Uridine-5'-TrIphosphate [cytoplasm] <-> Uridine-5'-TrIphosphate [nucleus]

Genes: SLC29A1, SLC29A2